NT5021 (franciscozorrilla/melanie_screen_GEMs): Tyrosine, Tryptophan, and Phenylalanine Metabolism
Organism: an organism or community that the file does not name
20 reactions and 25 genes.
The model file names no subsystems; reactions are grouped by the subsystem or pathway that their identifiers have in BiGG, VMH, KEGG or MetaCyc, so a group may be only a fragment of its pathway.

reaction | equation | compartment | EC | gene rule | PMID
DDPA: 3-deoxy-D-arabino-heptulosonate 7-phosphate synthetase | D-Erythrose 4-phosphate + H2O + Phosphoenolpyruvate => 2-Dehydro-3-deoxy-D-arabino-heptonate 7-phosphate + Phosphate | cytosol | 2.5.1.54 | NZ_AP021898_1_962 | -
DHQS: 3-dehydroquinate synthase | 2-Dehydro-3-deoxy-D-arabino-heptonate 7-phosphate => 3-Dehydroquinate + Phosphate | cytosol | 4.2.3.4 | NZ_AP021898_1_1030 or NZ_AP021898_1_1294 | -
DHQTi: 3-dehydroquinate dehydratase, irreversible | 3-Dehydroquinate => 3-Dehydroshikimate + H2O | cytosol | 4.2.1.10 | NZ_AP021898_1_1612 or NZ_AP021898_1_858 | -
SHK3Dr: Shikimate dehydrogenase | 3-Dehydroshikimate + H+ + NADPH <=> NADP+ + Shikimate | cytosol | 1.1.1.282 | NZ_AP021898_1_2161 | -
SHKK: Shikimate kinase | ATP + Shikimate => ADP + H+ + Shikimate 5-phosphate | cytosol | 2.7.1.71 | NZ_AP021898_1_328 | -
PSCVT: 3-phosphoshikimate 1-carboxyvinyltransferase | Phosphoenolpyruvate + Shikimate 5-phosphate <=> 5-O-(1-Carboxyvinyl)-3-phosphoshikimate + Phosphate | cytosol | 2.5.1.19 | NZ_AP021898_1_2080 | -
CHORS: Chorismate synthase | 5-O-(1-Carboxyvinyl)-3-phosphoshikimate => Chorismate + Phosphate | cytosol | 4.2.3.5 | NZ_AP021898_1_2083 | -
ANS: Anthranilate synthase | Chorismate + L-Glutamine => Anthranilate + L-Glutamate + H+ + Pyruvate | cytosol | 4.1.3.27 | NZ_AP021898_1_1649 or NZ_AP021898_1_1650 or (NZ_AP021898_1_1649 and NZ_AP021898_1_2132) | -
ANPRT: Anthranilate phosphoribosyltransferase | Anthranilate + 5-Phospho-alpha-D-ribose 1-diphosphate => Diphosphate + N-(5-Phospho-D-ribosyl)anthranilate | cytosol | 2.4.2.18 | NZ_AP021898_1_1649 or NZ_AP021898_1_1650 | -
PRAIi: Phosphoribosylanthranilate isomerase (irreversible) | N-(5-Phospho-D-ribosyl)anthranilate => 1-(2-Carboxyphenylamino)-1-deoxy-D-ribulose 5-phosphate | cytosol | 5.3.1.24 | NZ_AP021898_1_1652 | -
IGPS: Indole-3-glycerol-phosphate synthase | 1-(2-Carboxyphenylamino)-1-deoxy-D-ribulose 5-phosphate + H+ => C'-(3-Indolyl)-glycerol 3-phosphate + CO2 + H2O | cytosol | 4.1.1.48 | NZ_AP021898_1_1651 or NZ_AP021898_1_606 | -
TRPS1: Tryptophan synthase (indoleglycerol phosphate) | C'-(3-Indolyl)-glycerol 3-phosphate + L-Serine => Glyceraldehyde 3-phosphate + H2O + L-Tryptophan | cytosol | 4.2.1.20 | NZ_AP021898_1_1653 or NZ_AP021898_1_1654 or (NZ_AP021898_1_1653 and NZ_AP021898_1_1654) | -
TRPAS2: Tryptophanase (L-tryptophan) | H2O + L-Tryptophan <=> Indole + Ammonium + Pyruvate | cytosol | 4.1.99.1 | NZ_AP021898_1_2183 | -
TRPS2: Tryptophan synthase (indole) | Indole + L-Serine => H2O + L-Tryptophan | cytosol | 4.2.1.20 | NZ_AP021898_1_1653 | -
TRPS3: Tryptophan synthase (indoleglycerol phosphate) | C'-(3-Indolyl)-glycerol 3-phosphate => Glyceraldehyde 3-phosphate + Indole | cytosol | 4.2.1.20 | NZ_AP021898_1_1653 or NZ_AP021898_1_1654 | -
PHETA1: Phenylalanine transaminase | 2-Oxoglutarate + L-Phenylalanine <=> L-Glutamate + Phenylpyruvate | cytosol | 2.6.1.9 | NZ_AP021898_1_1261 or NZ_AP021898_1_1592 or NZ_AP021898_1_1776 or NZ_AP021898_1_1960 or NZ_AP021898_1_2324 | -
TYRTA: Tyrosine transaminase | 2-Oxoglutarate + L-Tyrosine <=> 3-(4-Hydroxyphenyl)pyruvate + L-Glutamate | cytosol | 2.6.1.1, 2.6.1.5, 2.6.1.57 | NZ_AP021898_1_1261 or NZ_AP021898_1_1592 or NZ_AP021898_1_1776 or NZ_AP021898_1_1960 or NZ_AP021898_1_2324 | -
CHORM: Chorismate mutase | Chorismate => Prephenate | cytosol | 5.4.99.5 | NZ_AP021898_1_8 | -
PPND: Prephenate dehydrogenase | NAD+ + Prephenate => 3-(4-Hydroxyphenyl)pyruvate + CO2 + NADH | cytosol | 1.3.1.12 | NZ_AP021898_1_2080 or NZ_AP021898_1_386 | -
PPNDH: Prephenate dehydratase | H+ + Prephenate => CO2 + H2O + Phenylpyruvate | cytosol | 4.2.1.91 | NZ_AP021898_1_8 | -

Genes: NZ_AP021898_1_1649, NZ_AP021898_1_1650, NZ_AP021898_1_2132, NZ_AP021898_1_8, NZ_AP021898_1_2083, NZ_AP021898_1_962, NZ_AP021898_1_1030, NZ_AP021898_1_1294, NZ_AP021898_1_1612, NZ_AP021898_1_858, NZ_AP021898_1_1651, NZ_AP021898_1_606, NZ_AP021898_1_1261, NZ_AP021898_1_1592, NZ_AP021898_1_1776, NZ_AP021898_1_1960, NZ_AP021898_1_2324, NZ_AP021898_1_2080, NZ_AP021898_1_386, NZ_AP021898_1_1652, NZ_AP021898_1_2161, NZ_AP021898_1_328, NZ_AP021898_1_2183, NZ_AP021898_1_1653, NZ_AP021898_1_1654